Path2Models BMID000000140264: Glyoxylate and dicarboxylate metabolism
Organism: Escherichia coli O1:K1 / APEC
33 reactions and 52 genes.
The model assigns no subsystems; reactions are grouped by the KEGG pathway of their KEGG reaction, so a group may be only a fragment of its pathway. Arrows are two-way because the pipeline did not curate directions.

reaction | equation | compartment | EC | gene rule | PMID
MNXR30609_i: isocitrate hydro-lyase (cis-aconitate-forming) | H2O + cis-aconitate(3-) ⇌ isocitrate(3-) | intracellular | 4.2.1.3 | APECO1_1318 or APECO1_1867 or APECO1_436 | -
MNXR31733_i: isocitrate glyoxylate-lyase (succinate-forming) | isocitrate(3-) ⇌ succinate(2-) + glyoxylate | intracellular | 4.1.3.1 | APECO1_2461 | -
MNXR3388_i: acetyl-CoA:glyoxylate C-acetyltransferase (thioester-hydrolysing, carboxymethyl-forming) | H2O + acetyl-CoA(4-) + glyoxylate ⇌ H(+) + CoA + (S)-malate | intracellular | 2.3.3.9, 4.1.3.2 | APECO1_2462 or APECO1_3451 | -
MNXR3464_i: (S)-malate:NAD+ oxidoreductase | H(+) + NADH(2-) + oxaloacetate ⇌ NAD(+) + (S)-malate | intracellular | 1.1.1.299, 1.1.1.37, 1.1.1.38 | APECO1_3208 | -
MNXR2769_i: D-Glycerate:NAD+ 2-oxidoreductase | H(+) + NADH(2-) + 3-hydroxypyruvate ⇌ D-glycerate + NAD(+) | intracellular | 1.1.1.26, 1.1.1.29, 1.1.1.79, 1.1.1.81 | APECO1_118 | -
MNXR2756_i: ATP:(R)-glycerate 3-phosphotransferase | H(+) + 3-phospho-D-glycerate + ADP ⇌ D-glycerate + ATP | intracellular | 2.7.1.31 | APECO1_1501 or APECO1_3303 | -
MNXR3016_i: D-Glycerate:NADP+ 2-oxidoreductase | H(+) + 3-hydroxypyruvate + NADPH ⇌ D-glycerate + NADP(+) | intracellular | 1.1.1.79, 1.1.1.81, 1.1.1.92 | APECO1_118 | -
MNXR5147_i: (R)-Glycerate:NAD+ oxidoreductase | H(+) + NADH(2-) + 2-hydroxy-3-oxopropanoate ⇌ D-glycerate + NAD(+) | intracellular | 1.1.1.-, 1.1.1.60 | APECO1_1505 or APECO1_2097 or APECO1_3302 | -
MNXR6034_i: (R)-Glycerate:NADP+ oxidoreductase | H(+) + 2-hydroxy-3-oxopropanoate + NADPH ⇌ D-glycerate + NADP(+) | intracellular | 1.1.1.60 | APECO1_1505 or APECO1_2097 or APECO1_3302 | -
MNXR2760_i: glycolate:NADP+ oxidoreductase | H(+) + NADPH + glyoxylate ⇌ glycolate + NADP(+) | intracellular | 1.1.1.26, 1.1.1.79 | APECO1_118 or APECO1_3448 or APECO1_3449 | -
MNXR2764_i: Glycolate:oxygen 2-oxidoreductase | hydrogen peroxide + glyoxylate ⇌ glycolate + dioxygen | intracellular | 1.1.3.-, 1.1.3.15 | APECO1_3448 or APECO1_3449 or APECO1_118 | -
MNXR2565_i: glycolaldehyde:NAD+ oxidoreductase | H2O + glycolaldehyde + NAD(+) ⇌ 2 H(+) + NADH(2-) + glycolate | intracellular | 1.2.1.21 | APECO1_566 | -
MNXR4193_i: 2-Phosphoglycolate phosphohydrolase | H2O + 2-phosphonatoglycolate(3-) ⇌ glycolate + phosphate | intracellular | 3.1.3.18 | APECO1_3078 | -
MNXR2759_i: Glycolate:NAD+ oxidoreductase | H(+) + NADH(2-) + glyoxylate ⇌ glycolate + NAD(+) | intracellular | 1.1.1.26, 1.1.1.29, 1.1.1.79 | APECO1_118 or APECO1_3448 or APECO1_3449 | -
MNXR56637_i: glycolate:acceptor 2-oxidoreductase | AH2 + glyoxylate ⇌ glycolate + an oxidized electron acceptor | intracellular | 1.1.99.14 | APECO1_118 or APECO1_3448 or APECO1_3449 | -
MNXR2200_i: Formate:NAD+ oxidoreductase | formate + NAD(+) ⇌ NADH(2-) + CO(2) | intracellular | 1.2.1.2 | APECO1_2372 or APECO1_23722 or APECO1_2571 or APECO1_25712 or APECO1_2572 or APECO1_2573 or APECO1_609 or APECO1_611 | -
MNXR5981_i: oxalyl-CoA carboxy-lyase (formyl-CoA-forming) | H(+) + oxalyl-CoA(5-) ⇌ CO(2) + formyl-CoA(4-) | intracellular | 4.1.1.8 | APECO1_4163 | -
MNXR2736_i: glyoxylate carboxy-lyase (dimerizing; tartronate-semialdehyde-forming) | H(+) + 2 glyoxylate ⇌ CO(2) + 2-hydroxy-3-oxopropanoate | intracellular | 4.1.1.47 | APECO1_1507 or APECO1_2095 | -
MNXR3014_i: hydroxypyruvate aldose-ketose-isomerase | 3-hydroxypyruvate ⇌ 2-hydroxy-3-oxopropanoate | intracellular | 5.3.1.22 | APECO1_1506 or APECO1_2096 or APECO1_3785 | -
MNXR2758_i: glycine synthase | glycine + (6S)-5,6,7,8-tetrahydrofolate + NAD(+) ⇌ NADH(2-) + CO(2) + NH4(+) + (6R)-5,10-methylenetetrahydrofolate | intracellular | 1.4.4.2, 1.8.1.4, 2.1.2.10 | APECO1_3624 or APECO1_3623 | -
MNXR2619_i: 5,10-Methylenetetrahydrofolate:glycine hydroxymethyltransferase | (6R)-5,10-methylenetetrahydrofolate + H2O + glycine ⇌ L-serine + (6S)-5,6,7,8-tetrahydrofolate | intracellular | 2.1.2.1 | APECO1_3980 or APECO1_3623 | -
MNXR5465_i: L-Serine:glyoxylate aminotransferase | L-serine + glyoxylate ⇌ glycine + 3-hydroxypyruvate | intracellular | 2.6.1.45 | APECO1_3980 | -
MNXR2317_i: 10-Formyltetrahydrofolate amidohydrolase | H2O + 10-formyltetrahydrofolate(2-) ⇌ H(+) + formate + (6S)-5,6,7,8-tetrahydrofolate | intracellular | 3.5.1.10 | APECO1_346 | -
MNXR14888_i: 1,2-Ethanediol:NAD+ oxidoreductase | H(+) + NADH(2-) + glycolaldehyde ⇌ ethylene glycol + NAD(+) | intracellular | 1.1.1.77 | APECO1_3732 | -
MNXR32767_i: L-Glutamate:ammonia ligase (ADP-forming) | H(+) + L-glutamine zwitterion + ADP + phosphate ⇌ NH4(+) + ATP + L-glutamate | intracellular | 6.3.1.2 | APECO1_2592 or APECO1_1527 or APECO1_644 | -
MNXR1045_i: hydrogen-peroxide:hydrogen-peroxide oxidoreductase | 2 H2O + dioxygen ⇌ 2 hydrogen peroxide | intracellular | 1.11.1.21, 1.11.1.6 | APECO1_801 | -
MNXR13127_i: D-Ribulose 1,5-bisphosphate oxygenase | 2 H(+) + 3-phospho-D-glycerate + 2-phosphonatoglycolate(3-) ⇌ D-ribulose 1,5-bisphosphate(4-) + dioxygen | intracellular | 4.1.1.-, 4.1.1.39 | APECO1_2631 or APECO1_3423 | -
MNXR1487_i: 4-hydroxy-2-oxoglutarate glyoxylate-lyase (pyruvate-forming) | pyruvate + glyoxylate ⇌ 4-hydroxy-2-oxoglutarate(2-) | intracellular | 4.1.1.3, 4.1.2.14, 4.1.3.16 | APECO1_900 | -
MNXR443_i: citrate hydro-lyase (cis-aconitate-forming) | H2O + cis-aconitate(3-) ⇌ citrate | intracellular | 4.2.1.3, 4.2.1.4 | APECO1_1318 or APECO1_1867 or APECO1_436 | -
MNXR1298_i: acetyl-CoA:oxaloacetate C-acetyltransferase (thioester-hydrolysing) | H2O + acetyl-CoA(4-) + oxaloacetate ⇌ H(+) + CoA + citrate | intracellular | 2.3.3.1, 2.3.3.3, 4.1.3.7 | APECO1_1358 or APECO1_1435 or APECO1_1436 | -
MNXR341_i: Acetyl-CoA:acetyl-CoA C-acetyltransferase | CoA + acetoacetyl-CoA(4-) ⇌ 2 acetyl-CoA(4-) | intracellular | 2.3.1.16, 2.3.1.9 | APECO1_3662 or APECO1_4335 or APECO1_43352 | -
MNXR3604_i: (R)-Methylmalonyl-CoA CoA-carbonylmutase | succinyl-CoA(5-) ⇌ (R)-methylmalonyl-CoA(5-) | intracellular | 5.4.99.2 | APECO1_3613 | -
MNXR4981_i: (R,R)-tartrate hydro-lyase (oxaloacetate-forming) | H2O + oxaloacetate ⇌ L-tartrate | intracellular | 4.2.1.32, 4.2.1.81 | APECO1_3352 or APECO1_3353 | -

Genes: APECO1_1318, APECO1_1867, APECO1_436, APECO1_1358, APECO1_1435, APECO1_1436, APECO1_3208, APECO1_3662, APECO1_4335, APECO1_43352, APECO1_2592, APECO1_1527, APECO1_644, APECO1_1501, APECO1_3303, APECO1_3980, APECO1_3623, APECO1_118, APECO1_3613, APECO1_2462, APECO1_3451, APECO1_1506, APECO1_2096, APECO1_3785, APECO1_900, APECO1_2461, APECO1_346, APECO1_4163, APECO1_3448, APECO1_3449, APECO1_2372, APECO1_23722, APECO1_2571, APECO1_25712, APECO1_2572, APECO1_2573, APECO1_609, APECO1_611, APECO1_566, APECO1_3732, APECO1_1505, APECO1_2097, APECO1_3302, APECO1_1507, APECO1_2095, APECO1_3352, APECO1_3353, APECO1_3078, APECO1_3624, APECO1_801, APECO1_2631, APECO1_3423